ecoli_k12-draft (kshitijtandon/fisabio-gapseq-workshop): sucrose degradation III (sucrose invertase)
Organism: an organism or community that the file does not name
11 reactions and 4 genes.

1. sucrose glucohydrolase (rxn00575_c0), EC 3.2.1.20
   H2O + Sucrose => D-Glucose + D-Fructose  (cytosol)
   Genes: NP_414937.2

2. ATP:D-glucose 6-phosphotransferase (rxn00216_c0), EC 2.7.1.1, 2.7.1.2
   D-Glucose + ATP => H+ + ADP + D-glucose-6-phosphate  (cytosol)
   Genes: NP_414928.2 or NP_415637.1

3. D-glucose-6-phosphate aldose-ketose-isomerase (rxn00558_c0), EC 5.3.1.9
   D-glucose-6-phosphate <=> D-fructose-6-phosphate  (cytosol)
   Genes: NP_418449.1

4. beta-D-Glucose 6-phosphate ketol-isomerase (rxn02380_c0), EC 5.3.1.9
   beta-D-Glucose 6-phosphate <=> D-fructose-6-phosphate  (cytosol)
   Genes: NP_418449.1

5. alpha-D-Glucose 6-phosphate ketol-isomerase (rxn01977_c0), EC 5.3.1.9
   D-glucose-6-phosphate <=> beta-D-Glucose 6-phosphate  (cytosol)
   Genes: NP_418449.1

6. ATP:D-fructose 6-phosphotransferase (rxn00547_c0), EC 2.7.1.4
   ATP + D-Fructose => H+ + ADP + D-fructose-6-phosphate  (cytosol)
   Genes: NP_414928.2 or NP_415637.1

7. ATP:D-fructose 6-phosphotransferase (rxn15081_c0), EC 2.7.1.4
   ATP + D-Fructose => H+ + ADP + 6-O-phosphonato-beta-D-fructofuranose  (cytosol)
   Genes: NP_414928.2 or NP_415637.1

8. alpha-D-Glucose 6-phosphate ketol-isomerase (rxn15364_c0), EC 5.3.1.9
   6-O-phosphonato-alpha-D-glucopyranose <=> 6-O-phosphonato-beta-D-fructofuranose  (cytosol)
   Genes: NP_418449.1

9. ATP:beta-D-glucose 6-phosphotransferase (rxn01169_c0), EC 2.7.1.1, 2.7.1.2
   beta-D-Glucose + ATP => H+ + ADP + beta-D-Glucose 6-phosphate  (cytosol)
   Genes: NP_414928.2 or NP_415637.1

10. ATP:alpha-D-glucose 6-phosphotransferase (rxn15249_c0), EC 2.7.1.1, 2.7.1.2
   ATP + ALPHA-D-GLUCOSE => H+ + ADP + 6-O-phosphonato-alpha-D-glucopyranose  (cytosol)
   Genes: NP_414928.2 or NP_415637.1

11. ATP:D-fructose 6-phosphotransferase (rxn15435_c0), EC 2.7.1.4
   ATP + FRUCTOSE => H+ + ADP + 6-O-phosphonato-beta-D-fructofuranose  (cytosol)
   Genes: NP_414928.2 or NP_415637.1